Naphthalene degradation in Clostridioides difficile 630
Subsystem of iCdJ794_metdraw (csbl/Jenior_CdifficileGENRE_2021), a genome-scale metabolic model of Clostridioides difficile 630. It holds 8 reactions and 6 genes.
The model file names no subsystems; reactions are grouped by the subsystem or pathway that their identifiers have in BiGG, VMH, KEGG or MetaCyc, so a group may be only a fragment of its pathway.

- H2O + 3-Methylsalicylaldehyde + NAD <-> 3-Methylsalicylate + NADH + 2 H+ in the cytosol. rxn04723 (EC 1.2.1.-), encoded by 272563.8.peg.3377.
- 2-Methylnaphthalene + Fumarate -> Naphthyl-2-methyl-succinic acid in the cytosol. rxn04712 (EC 4.1.99.-), encoded by 272563.8.peg.295.
- NAD + (2-Naphthyl)methanol <-> H+ + NADH + 2-Naphthaldehyde in the cytosol. (2-naphthyl)methanol:NAD+ oxidoreductase (EC 1.1.1.1), encoded by 272563.8.peg.3111 or 272563.8.peg.3150 or 272563.8.peg.3249 or 272563.8.peg.354.
- H2O + NAD + 2-Naphthaldehyde <-> 2-Naphthoic acid + 2 H+ + NADH in the cytosol. rxn04737 (EC 1.2.1.-), encoded by 272563.8.peg.3377.
- H2O + NAD + Salicylaldehyde <-> 2 H+ + NADH + SALC in the cytosol. salicylaldehyde:NAD+ oxidoreductase (EC 1.2.1.-, 1.2.1.65), encoded by 272563.8.peg.3377.
- 1-Naphthalenemethanol + NAD <-> 1-Naphthaldehyde + NADH + H+ in the cytosol. 1-hydroxymethylnaphthalene:NAD+ oxidoreductase (EC 1.1.1.1), encoded by 272563.8.peg.3111 or 272563.8.peg.3150 or 272563.8.peg.3249 or 272563.8.peg.354.
- H2O + 1-Naphthaldehyde + NAD <-> NADH + 2 H+ + 1-Naphthoic acid in the cytosol. rxn04727 (EC 1.2.1.-), encoded by 272563.8.peg.3377.
- H2O + NAD + 4-Hydroxymethylsalicylaldehyde <-> 4-Hydroxymethylsalicylate + 2 H+ + NADH in the cytosol. rxn04744 (EC 1.2.1.-), encoded by 272563.8.peg.3377.